Tetracycline biosynthesis in Bartonella henselae (strain ATCC 49882 / Houston 1)
Subsystem of Path2Models BMID000000140845, a genome-scale metabolic model of Bartonella henselae (strain ATCC 49882 / Houston 1). It holds 1 reaction and 4 genes.
The model assigns no subsystems; reactions are grouped by the KEGG pathway of their KEGG reaction, so a group may be only a fragment of its pathway. Arrows are two-way because the pipeline did not curate directions.

1. Acetyl-CoA:carbon-dioxide ligase (ADP-forming) (MNXR358_i), EC 6.4.1.2
   H(+) + malonyl-CoA(5-) + ADP + phosphate ⇌ acetyl-CoA(4-) + ATP + bicarbonate  (intracellular)
   Genes: BH00340 or BH08050 or BH08060 or BH16340

Genes: BH00340, BH08050, BH08060, BH16340